Path2Models BMID000000140538: Sphingolipid metabolism
Organism: Pediococcus pentosaceus (strain ATCC 25745 / 183-1w)
3 reactions and 2 genes.
The model assigns no subsystems; reactions are grouped by the KEGG pathway of their KEGG reaction, so a group may be only a fragment of its pathway. Arrows are two-way because the pipeline did not curate directions.

1. Digalactosylceramide galactohydrolase, EC 3.2.1.22
   H2O + lactosyl-N-acylsphingosine <-> D-galactosyl-N-acylsphingosine + D-galactopyranose  (intracellular)
   Genes: PEPE_RS02515 [PEPE_0513]

2. R06099, EC 3.2.1.23
   H2O + lactosyl-N-acylsphingosine <-> beta-D-glucosyl-(1<->1)-ceramide + D-galactopyranose  (intracellular)
   Genes: PEPE_RS01010 [PEPE_0204]

3. UDP-galactose:beta-D-glucosyl-(1<->1)-ceramide beta-1,4-galactosyltransferase, EC 2.4.1.274, 2.4.1.275
   H(+) + UDP + lactosyl-N-acylsphingosine <-> beta-D-glucosyl-(1<->1)-ceramide + UDP-alpha-D-galactose  (intracellular)
   Genes: PEPE_RS01010 [PEPE_0204]